Glutamate metabolism in Acinetobacter baumannii AB TG27335
Subsystem of AGORA2 Acinetobacter baumannii AB TG27335, a genome-scale metabolic model of Acinetobacter baumannii AB TG27335, version 2.01. It holds 10 reactions and 13 genes.

1. glutamate racemase (GLUR), EC 5.1.1.3
   D-Glutamate ⇌ L-glutamate  (cytosol)
   Genes: 1221286.3.2615.peg or 1221286.3.638.peg
   MetaNetX MNXR31606

2. L-Alanine Transaminase (ALATA_L), EC 2.6.1.2
   2-Oxoglutarate + L-alanine ⇌ L-glutamate + Pyruvate  (cytosol)
   Genes: 1221286.3.1998.peg or 1221286.3.2515.peg
   Rhea 19456; KEGG R00258; MetaNetX MNXR95698

3. Glutamine Synthetase (GLNS), EC 6.3.1.2
   ATP + L-glutamate + Ammonium → ADP + L-glutamine + H+ + phosphate  (cytosol)
   Genes: 1221286.3.150_18.peg
   Rhea 16172; KEGG R00253; MetaNetX MNXR100024

4. glutaminase (GLUN), EC 1.4.1.13, 1.4.7.1, 3.5.1.2, 3.5.1.38, 4.3.3.6, 6.3.4.2, 6.3.5.2, 6.3.5.4, 6.3.5.5
   L-glutamine + H2O → L-glutamate + Ammonium  (cytosol)
   Genes: 1221286.3.3455.peg
   Rhea 15892; KEGG R00256; MetaNetX MNXR100030

5. glutamate dehydrogenase (NADP) (GLUDy), EC 1.4.1.4
   L-glutamate + H2O + NADP+ ⇌ 2-Oxoglutarate + H+ + NADPH + Ammonium  (cytosol)
   Genes: 1221286.3.3523_8.peg
   MetaNetX MNXR82980

6. 4-aminobutyrate transaminase (ABTA), EC 2.6.1.19
   4-Aminobutanoate + 2-Oxoglutarate → L-glutamate + Succinic semialdehyde  (cytosol)
   Genes: B783_RS0107745

7. L-Glutamate:NADP+ oxidoreductase (transaminating) (GLUOX), EC 1.4.1.13
   2 L-glutamate + NADP+ ⇌ 2-Oxoglutarate + L-glutamine + H+ + NADPH  (cytosol)
   Genes: B783_RS0108240 and B783_RS0108245
   MetaNetX MNXR31609

8. glutamate synthase (NADH2) (GLUSx), EC 1.4.1.13
   2-Oxoglutarate + L-glutamine + H+ + NADH → 2 L-glutamate + NAD+  (cytosol)
   Genes: 1221286.3.1548_1.peg or 1221286.3.1549_2.peg
   MetaNetX MNXR31608

9. 1-pyrroline-5-carboxylate dehydrogenase (P5CD), EC 1.5.1.12
   1-Pyrroline-5-carboxylate + 2 H2O + NAD+ → L-glutamate + H+ + NADH  (cytosol)
   Genes: B783_RS0108640
   MetaNetX MNXR69619

10. 1-pyrroline-5-carboxylate dehydrogenase (PUTA3), EC 1.5.1.12
   L-Glutamate 5-semialdehyde + H2O + NAD+ → L-glutamate + 2 H+ + NADH  (cytosol)
   Genes: B783_RS0108640
   MetaNetX MNXR32297

Genes: B783_RS0107745, 1221286.3.1998.peg, 1221286.3.2515.peg, 1221286.3.150_18.peg, 1221286.3.3523_8.peg, 1221286.3.3455.peg, B783_RS0108240, B783_RS0108245, 1221286.3.2615.peg, 1221286.3.638.peg, 1221286.3.1548_1.peg, 1221286.3.1549_2.peg, B783_RS0108640